Fructose and mannose metabolism in Latilactobacillus sakei
Subsystem of Lactobacillus sakei strain WiKim0063 (Tjmoutinho/Lactobacillus), a genome-scale metabolic model of Latilactobacillus sakei. It holds 7 reactions and 7 genes.
The model file names no subsystems; reactions are grouped by the subsystem or pathway that their identifiers have in BiGG, VMH, KEGG or MetaCyc, so a group may be only a fragment of its pathway.

1. ATP:6-deoxy-L-galactose 1-phosphotransferase, EC 2.7.1.52
   ATP + L-Fucose <-> ADP + H+ + L-Fucose 1-phosphate  (cytosol)
   Genes: 1599__SBML_DOT7SBML_DOT__peg_._661

2. ATP:D-fructose 1-phosphotransferase, EC 2.7.1.3
   ATP + D-Fructose <-> ADP + H+ + D-fructose-1-phosphate  (cytosol)
   Genes: 1599__SBML_DOT7SBML_DOT__peg_._1622

3. ATP:D-fructose-1-phosphate 6-phosphotransferase, EC 2.7.1.56
   ATP + D-fructose-1-phosphate <-> ADP + H+ + D-fructose-1,6-bisphosphate  (cytosol)
   Genes: 1599__SBML_DOT7SBML_DOT__peg_._661 or 1599__SBML_DOT7SBML_DOT__peg_._326

4. D-Fructose 1-phosphate D-glyceraldehyde-3-phosphate-lyase, EC 4.1.2.13
   D-fructose-1-phosphate <-> Glycerone-phosphate + D-Glyceraldehyde  (cytosol)
   Genes: 1599__SBML_DOT7SBML_DOT__peg_._1147

5. L-Rhamnulose-1-phosphate lactaldehyde-lyase, EC 4.1.2.19
   L-Rhamnulose 1-phosphate <-> Glycerone-phosphate + L-Lactaldehyde  (cytosol)
   Genes: 1599__SBML_DOT7SBML_DOT__peg_._1805

6. ATP:D-glyceraldehyde 3-phosphotransferase, EC 2.7.1.28
   ATP + D-Glyceraldehyde <-> ADP + H+ + Glyceraldehyde3-phosphate  (cytosol)
   Genes: 1599__SBML_DOT7SBML_DOT__peg_._273

7. D-Mannose 6-phosphate 1,6-phosphomutase, EC 5.4.2.8
   D-mannose-6-phosphate <-> D-Mannose1-phosphate  (cytosol)
   Genes: 1599__SBML_DOT7SBML_DOT__peg_._83